Glycine, serine and threonine metabolism in Alloprevotella tannerae ATCC 51259
Subsystem of 626522.3 (emmamglass/bacterialvaginosis_interactions), a genome-scale metabolic model of Alloprevotella tannerae ATCC 51259. It holds 17 reactions and 19 genes.
The model file names no subsystems; reactions are grouped by the subsystem or pathway that their identifiers have in BiGG, VMH, KEGG or MetaCyc, so a group may be only a fragment of its pathway.
The model names genes by KEGG entries, such as cfn:CFAL_02435. These are probably homologs, not this organism's own genes.

- Creatine + H2O -> Urea + Sarcosine in the cytosol. Creatine amidinohydrolase (EC 3.5.3.3), encoded by cfn:CFAL_02435.
- Ectoine + H2O <-> (2S)-2-acetamido-4-aminobutanoate in the cytosol. R09800 (EC 3.5.4.44), encoded by pci:PCH70_18590 or htq:FRZ44_08400.
- Glycerate + NAD <-> Hydroxypyruvate + NADH + H+ in the cytosol. D-Glycerate Dehydrogenase (EC 1.1.1.26, 1.1.1.29, 1.1.1.81), encoded by alq:C7Y71_000530.
- Pyruvate + L-Serine <-> L-Alanine + Hydroxypyruvate in the cytosol. L-Serine:pyruvate aminotransferase (EC 2.6.1.51), no gene assigned.
- NAD + 3-Phosphoglycerate <-> 3-Phosphonooxypyruvate + NADH + H+ in the cytosol. Phosphoglycerate Dehydrogenase (EC 1.1.1.95), encoded by bvu:BVU_3242.
- phosphoserine + 2-Oxoglutarate <-> L-Glutamate + 3-Phosphonooxypyruvate in the cytosol. 3Php Transaminase (EC 2.6.1.52), encoded by alq:C7Y71_001125.
- L-Serine -> NH3 + Pyruvate in the cytosol. L-Serine Ammonia-Lyase (EC 4.2.1.13, 4.3.1.17, 4.3.1.19), encoded by alq:C7Y71_002285.
- L-Serine + CDP-diacylglycerol <-> CMP + H+ + ps_BS in the cytosol. Cdp-Diacylglycerol:L-Serine 3-Phosphatidyltransferase (EC 2.7.8.8), encoded by sand:H3309_10545 or pru:PRU_1894.
- L-Threonine + NAD <-> NADH + H+ + L-2-Amino-acetoacetate in the cytosol. L-Threonine:NAD+ oxidoreductase (EC 1.1.1.103), encoded by fek:C1H87_02770.
- Acetyl-CoA + Glycine <-> L-2-Amino-acetoacetate + CoA in the cytosol. Acetyl-Coa:Glycine C-Acetyltransferase (EC 2.3.1.29), encoded by alq:C7Y71_008425.
- ATP + L-Aspartate <-> ADP + 4-Phospho-L-aspartate in the cytosol. Aspartate Kinase (EC 2.7.2.4), encoded by pmz:HMPREF0659_A6515.
- 4-Phospho-L-aspartate + NADPH + H+ <-> L-Aspartate4-semialdehyde + NADP + Phosphate in the cytosol. Aspartate-Semialdehyde Dehydrogenase (EC 1.2.1.11), encoded by kci:CKCE_0405 or peo:AS203_04745.
- L-Homoserine + NAD <-> L-Aspartate4-semialdehyde + NADH + H+ in the cytosol. L-Homoserine:NAD+ oxidoreductase (EC 1.1.1.3), no gene assigned.
- L-Serine + Tetrahydrofolate <-> H2O + Glycine + 5-10-Methylenetetrahydrofolate in the cytosol. 5,10-Methylenetetrahydrofolate:glycine hydroxymethyltransferase (EC 2.1.2.1), encoded by alq:C7Y71_010835.
- Lipoylprotein + Glycine + H+ <-> S-Aminomethyldihydrolipoylprotein + CO2 in the cytosol. Glycine-Cleavage Complex (Lipoylprotein), Mitochondrial (EC 1.4.4.2), encoded by alq:C7Y71_001025 or alq:C7Y71_001020.
- Tetrahydrofolate + S-Aminomethyldihydrolipoylprotein <-> NH3 + 5-10-Methylenetetrahydrofolate + Dihydrolipolprotein in the cytosol. S-Aminomethyldihydrolipoylprotein:(6S)-Tetrahydrofolate Aminomethyltransferase (Ammonia-Forming) (EC 2.1.2.10), encoded by alq:C7Y71_001035.
- Dihydrolipolprotein + NAD <-> NADH + H+ + Lipoylprotein in the cytosol. dihydrolipoylprotein:NAD+ oxidoreductase (EC 1.8.1.4), encoded by alq:C7Y71_001015.

Genes: cfn:CFAL_02435, pci:PCH70_18590, htq:FRZ44_08400, alq:C7Y71_001025, alq:C7Y71_001020, alq:C7Y71_000530, bvu:BVU_3242, alq:C7Y71_001015, alq:C7Y71_001125, alq:C7Y71_002285, alq:C7Y71_008425, sand:H3309_10545, pru:PRU_1894, kci:CKCE_0405, peo:AS203_04745, fek:C1H87_02770, pmz:HMPREF0659_A6515, alq:C7Y71_001035, alq:C7Y71_010835